One subsystem of agita_genomic (mishakula-group/Dechloromonas_agitata_GSM), a genome-scale metabolic model of an organism or community that the file does not name: 24 reactions and 7 genes.

1. Butanoate:CoA ligase (AMP-forming), EC 6.2.1.3
   ATP-c0 + CoA-c0 + Butyrate → PPi-c0 + H+-c0 + AMP-c0 + Butyryl-CoA-c0  (cytosol)
   Genes: NZ_KI912532_1_2278586_2280244 or NZ_KI912532_1_615450_613840
   KEGG R01176; MetaNetX MNXR106852

2. fatty-acid--CoA ligase (Iso-C16:1), EC 6.2.1.3
   ATP-c0 + CoA-c0 + Fatty acid (Iso-C16-c0 ⇌ PPi-c0 + H+-c0 + AMP-c0 + Iso-C16:1 CoA  (cytosol)
   Genes: NZ_KI912532_1_2278586_2280244 or NZ_KI912532_1_615450_613840

3. fatty-acid--CoA ligase (anteiso-C17:1), EC 6.2.1.3
   ATP-c0 + CoA-c0 + Fatty acid (Anteiso-C17-c0 ⇌ PPi-c0 + H+-c0 + AMP-c0 + Anteiso-C17:1 CoA  (cytosol)
   Genes: NZ_KI912532_1_2278586_2280244 or NZ_KI912532_1_615450_613840

4. fatty-acid--CoA ligase (Iso-C17:1), EC 6.2.1.3
   ATP-c0 + CoA-c0 + Fatty acid (Iso-C17-c0 ⇌ PPi-c0 + H+-c0 + AMP-c0 + Iso-C17:1 CoA  (cytosol)
   Genes: NZ_KI912532_1_2278586_2280244 or NZ_KI912532_1_615450_613840

5. pyruvate:thiamin diphosphate acetaldehydetransferase (decarboxylating), EC 1.2.4.1
   H+-c0 + Pyruvate-c0 + TPP-c0 → CO2-c0 + 2-Hydroxyethyl-ThPP-c0  (cytosol)
   Genes: NZ_KI912532_1_1383531_1382638 and (NZ_KI912532_1_2337669_2335999 or NZ_KI912532_1_3446286_3444598) and NZ_KI912532_1_3444569_3444081
   KEGG R00014; MetaNetX MNXR102428

6. Palmitate:CoA ligase (AMP-forming), EC 6.2.1.3
   ATP-c0 + CoA-c0 + Palmitate-c0 → PPi-c0 + H+-c0 + AMP-c0 + Palmitoyl-CoA-c0  (cytosol)
   Genes: NZ_KI912532_1_2278586_2280244 or NZ_KI912532_1_615450_613840
   KEGG R01280; MetaNetX MNXR99153

7. FACOAL170(anteiso), EC 6.2.1.3
   ATP-c0 + CoA-c0 + fa12 → PPi-c0 + AMP-c0 + fa12coa  (cytosol)
   Genes: NZ_KI912532_1_2278586_2280244 or NZ_KI912532_1_615450_613840

8. FACOAL170(ISO), EC 6.2.1.3
   ATP-c0 + CoA-c0 + fa11 → PPi-c0 + AMP-c0 + fa11coa  (cytosol)
   Genes: NZ_KI912532_1_2278586_2280244 or NZ_KI912532_1_615450_613840

9. acyl-coenzyme A ligase, EC 6.2.1.3
   ATP-c0 + CoA-c0 + Myristic acid → PPi-c0 + H+-c0 + AMP-c0 + Myristoyl-CoA-c0  (cytosol)
   Genes: NZ_KI912532_1_2278586_2280244 or NZ_KI912532_1_615450_613840

10. fatty-acid-CoA ligase (decanoate transport via vectoral Co-A coupling), EC 6.2.1.3
   ATP-c0 [cytosol] + CoA-c0 [cytosol] + H+-e0 [extracellular] + Decanoate [extracellular] → PPi-c0 [cytosol] + 2 H+-c0 [cytosol] + AMP-c0 [cytosol] + Decanoyl-CoA-c0 [cytosol]
   Genes: NZ_KI912532_1_2278586_2280244 or NZ_KI912532_1_615450_613840

11. fatty-acid-CoA ligase (dodecanoate transport via vectoral Co-A coupling), EC 6.2.1.3
   ATP-c0 [cytosol] + CoA-c0 [cytosol] + H+-e0 [extracellular] + ddca [extracellular] → PPi-c0 [cytosol] + 2 H+-c0 [cytosol] + AMP-c0 [cytosol] + Lauroyl-CoA-c0 [cytosol]
   Genes: NZ_KI912532_1_2278586_2280244 or NZ_KI912532_1_615450_613840

12. fatty-acid-CoA ligase (tetradecanoate transport via vectoral Co-A coupling), EC 6.2.1.3
   ATP-c0 [cytosol] + CoA-c0 [cytosol] + H+-e0 [extracellular] + Myristic acid [extracellular] → PPi-c0 [cytosol] + 2 H+-c0 [cytosol] + AMP-c0 [cytosol] + Myristoyl-CoA-c0 [cytosol]
   Genes: NZ_KI912532_1_2278586_2280244 or NZ_KI912532_1_615450_613840

13. fatty-acid-CoA ligase (tetradecenoate transport via vectoral Co-A coupling), EC 6.2.1.3
   ATP-c0 [cytosol] + CoA-c0 [cytosol] + H+-e0 [extracellular] + tetradecenoate [extracellular] → PPi-c0 [cytosol] + H+-c0 [cytosol] + AMP-c0 [cytosol] + Tetradecenoyl-CoA [cytosol]
   Genes: NZ_KI912532_1_2278586_2280244 or NZ_KI912532_1_615450_613840

14. fatty-acid-CoA ligase (hexadecanoate transport via vectoral Co-A coupling), EC 6.2.1.3
   ATP-c0 [cytosol] + CoA-c0 [cytosol] + H+-e0 [extracellular] + Palmitate-e0 [extracellular] → PPi-c0 [cytosol] + 2 H+-c0 [cytosol] + AMP-c0 [cytosol] + Palmitoyl-CoA-c0 [cytosol]
   Genes: NZ_KI912532_1_2278586_2280244 or NZ_KI912532_1_615450_613840

15. fatty-acid-CoA ligase (hexadecenoate transport via vectoral Co-A coupling), EC 6.2.1.3
   ATP-c0 [cytosol] + CoA-c0 [cytosol] + H+-e0 [extracellular] + hexadecenoate [extracellular] → PPi-c0 [cytosol] + H+-c0 [cytosol] + AMP-c0 [cytosol] + Hexadecenoyl-CoA [cytosol]
   Genes: NZ_KI912532_1_2278586_2280244 or NZ_KI912532_1_615450_613840

16. fatty-acid-CoA ligase (octadecanoate transport via vectoral Co-A coupling), EC 6.2.1.3
   ATP-c0 [cytosol] + CoA-c0 [cytosol] + H+-e0 [extracellular] + ocdca-e0 [extracellular] → PPi-c0 [cytosol] + 2 H+-c0 [cytosol] + AMP-c0 [cytosol] + strcoa-c0 [cytosol]
   Genes: NZ_KI912532_1_2278586_2280244 or NZ_KI912532_1_615450_613840

17. fatty-acid-CoA ligase (octadecenoate transport via vectoral Co-A coupling), EC 6.2.1.3
   ATP-c0 [cytosol] + CoA-c0 [cytosol] + H+-e0 [extracellular] + octadecenoate [extracellular] → PPi-c0 [cytosol] + H+-c0 [cytosol] + AMP-c0 [cytosol] + Octadecenoyl-CoA [cytosol]
   Genes: NZ_KI912532_1_2278586_2280244 or NZ_KI912532_1_615450_613840

18. fatty-acid-CoA ligase (hexanoate transport via vectoral Co-A coupling), EC 6.2.1.3
   ATP-c0 [cytosol] + CoA-c0 [cytosol] + H+-e0 [extracellular] + Hexanoate-e0 [extracellular] → PPi-c0 [cytosol] + 2 H+-c0 [cytosol] + AMP-c0 [cytosol] + Hexanoyl-CoA [cytosol]
   Genes: NZ_KI912532_1_2278586_2280244 or NZ_KI912532_1_615450_613840

19. fatty-acid-CoA ligase (octanoate transport via vectoral Co-A coupling), EC 6.2.1.3
   ATP-c0 [cytosol] + CoA-c0 [cytosol] + H+-e0 [extracellular] + octanoate-e0 [extracellular] → PPi-c0 [cytosol] + 2 H+-c0 [cytosol] + AMP-c0 [cytosol] + Octanoyl-CoA-c0 [cytosol]
   Genes: NZ_KI912532_1_2278586_2280244 or NZ_KI912532_1_615450_613840

20. octanoyl-CoA ligase, EC 6.2.1.3
   ATP-c0 + CoA-c0 + octanoate-c0 → PPi-c0 + H+-c0 + AMP-c0 + Octanoyl-CoA-c0  (cytosol)
   Genes: NZ_KI912532_1_2278586_2280244 or NZ_KI912532_1_615450_613840
   MetaNetX MNXR99205

21. acyl-coenzyme A ligase, EC 6.2.1.3
   ATP-c0 + CoA-c0 + ocdca-c0 → PPi-c0 + H+-c0 + AMP-c0 + strcoa-c0  (cytosol)
   Genes: NZ_KI912532_1_2278586_2280244 or NZ_KI912532_1_615450_613840
   MetaNetX MNXR99164

22. acyl-coenzyme A ligase, EC 6.2.1.3
   ATP-c0 + CoA-c0 + ddca → PPi-c0 + H+-c0 + AMP-c0 + Lauroyl-CoA-c0  (cytosol)
   Genes: NZ_KI912532_1_2278586_2280244 or NZ_KI912532_1_615450_613840
   MetaNetX MNXR120051

23. fatty-acid--CoA ligase (decanoate), peroxisomal, EC 6.2.1.3
   ATP-c0 + CoA-c0 + Decanoate → PPi-c0 + H+-c0 + AMP-c0 + Decanoyl-CoA-c0  (cytosol)
   Genes: NZ_KI912532_1_2278586_2280244 or NZ_KI912532_1_615450_613840
   MetaNetX MNXR118203

24. ethanol:quinone oxidoreductase, EC 1.1.5.5
   Ethanol-c0 + Q → Acetaldehyde-c0 + QH2  (cytosol)
   Genes: NZ_KI912532_1_1987104_1985443

Genes: NZ_KI912532_1_1383531_1382638, NZ_KI912532_1_2337669_2335999, NZ_KI912532_1_3446286_3444598, NZ_KI912532_1_3444569_3444081, NZ_KI912532_1_2278586_2280244, NZ_KI912532_1_615450_613840, NZ_KI912532_1_1987104_1985443

Subsystem: long chain fatty acid ester synthesis (engineered)